One subsystem of Pseudomonas_aeruginosa_PAO1_SEED_model (yw595/SEED), a genome-scale metabolic model of Pseudomonas aeruginosa PAO1: 54 reactions and 38 genes.
The model file names no subsystems; reactions are grouped by the subsystem or pathway that their identifiers have in BiGG, VMH, KEGG or MetaCyc, so a group may be only a fragment of its pathway.

1. ATP:carbamate phosphotransferase, EC 2.7.2.2
   ATP + CO2 + NH3 ⇌ ADP + H+ + Carbamoylphosphate  (cytosol)
   Genes: arcC

2. ATP:adenylylsulfate 3'-phosphotransferase, EC 2.7.1.25
   ATP + APS ⇌ ADP + 3-phosphoadenylylsulfate  (cytosol)
   Genes: cysC

3. ATP:AMP phosphotransferase, EC 2.7.4.3
   ATP + AMP ⇌ 2 ADP  (cytosol)
   Genes: adk

4. AMP phosphoribohydrolase, EC 3.2.2.4
   H2O + AMP ⇌ ribose-5-phosphate + Adenine  (cytosol)
   Genes: amn

5. Adenine aminohydrolase, EC 3.5.4.2
   H2O + H+ + Adenine → NH3 + HYXN  (cytosol)
   Genes: PA0148

6. IMP:pyrophosphate phosphoribosyltransferase, EC 2.4.2.8
   PRPP + HYXN → PPi + IMP  (cytosol)
   Genes: PA4645

7. IMP:L-aspartate ligase (GDP-forming), EC 6.3.4.4
   GTP + L-Aspartate + IMP → Phosphate + GDP + 2 H+ + Adenylosuccinate  (cytosol)
   Genes: purA

8. N6-(1,2-Dicarboxyethyl)AMP AMP-lyase, EC 4.3.2.2
   Adenylosuccinate ⇌ AMP + Fumarate  (cytosol)
   Genes: PA3516,PA3517,PA2629

9. 1-(5'-Phosphoribosyl)-5-amino-4-(N-succinocarboxamide)-imidazole, EC 4.3.2.2
   SAICAR ⇌ Fumarate + AICAR  (cytosol)
   Genes: purB

10. 10-Formyltetrahydrofolate:5'-phosphoribosyl-5-amino-4-, EC 2.1.2.3
   10-Formyltetrahydrofolate + AICAR ⇌ Tetrahydrofolate + FAICAR  (cytosol)
   Genes: purH

11. 10-Formyltetrahydrofolate:5'-phosphoribosylglycinamide, EC 2.1.2.2
   10-Formyltetrahydrofolate + GAR ⇌ H+ + Tetrahydrofolate + N-Formyl-GAR  (cytosol)
   Genes: PA3751,PA0836,PA0944

12. 5'-Phosphoribosylformylglycinamide:L-glutamine amido-ligase, EC 6.3.5.3
   H2O + ATP + L-Glutamine + N-Formyl-GAR → ADP + Phosphate + L-Glutamate + H+ + 5'-Phosphoribosylformylglycinamidine  (cytosol)
   Genes: purL

13. 2-(Formamido)-N1-(5-phosphoribosyl)acetamidine cyclo-ligase, EC 6.3.3.1
   ATP + 5'-Phosphoribosylformylglycinamidine ⇌ ADP + Phosphate + H+ + AIR  (cytosol)
   Genes: purM

14. IMP 1,2-hydrolase (decyclizing), EC 2.1.2.3, 3.5.4.10
   H2O + IMP ⇌ FAICAR  (cytosol)
   Genes: purH

15. IMP:NAD+ oxidoreductase, EC 1.1.1.205
   H2O + NAD + IMP ⇌ NADH + H+ + XMP  (cytosol)
   Genes: guaB

16. Xanthosine-5'-phosphate:L-glutamine amido-ligase (AMP-forming), EC 6.3.5.2
   H2O + ATP + L-Glutamine + XMP → PPi + AMP + L-Glutamate + H+ + GMP  (cytosol)
   Genes: PA3769,PA1742

17. ATP:(d)GMP phosphotransferase, EC 2.7.4.8
   ATP + GMP ⇌ ADP + GDP  (cytosol)
   Genes: gmk

18. Guanosine 5'-monophosphate phosphohydrolase, EC 3.1.3.5
   H2O + GMP → Phosphate + H+ + Guanosine  (cytosol)
   Genes: surE

19. Xanthosine 5'-phosphate phosphohydrolase, EC 3.1.3.5
   H2O + XMP → Phosphate + H+ + Xanthosine  (cytosol)
   Genes: surE

20. Inosine 5'-monophosphate phosphohydrolase, EC 3.1.3.5
   H2O + IMP → Phosphate + H+ + Inosine  (cytosol)
   Genes: surE

21. Inosine ribohydrolase, EC 3.2.2.1
   H2O + Inosine ⇌ D-Ribose + HYXN  (cytosol)
   Genes: nuh

22. Adenosine ribohydrolase, EC 3.2.2.1
   H2O + Adenosine ⇌ D-Ribose + Adenine  (cytosol)
   Genes: nuh

23. AMP:pyrophosphate phosphoribosyltransferase, EC 2.4.2.8
   PRPP + Adenine → PPi + AMP  (cytosol)
   Genes: apt

24. Xanthine:NAD+ oxidoreductase, EC 1.17.1.4
   H2O + NAD + HYXN ⇌ NADH + H+ + XAN  (cytosol)
   Genes: PA1523,PA1524

25. xanthine:NAD+ oxidoreductase, EC 1.17.1.4
   H2O + NAD + XAN ⇌ NADH + H+ + Urate  (cytosol)
   Genes: PA1524,PA1523

26. Allantoate amidinohydrolase, EC 3.5.3.4
   H2O + Allantoate ⇌ Urea + Ureidoglycolate  (cytosol)
   Genes: alc

27. Urea amidohydrolase, EC 3.5.1.5
   H2O + 2 H+ + Urea → CO2 + 2 NH3  (cytosol)
   Genes: PA4868,PA4865,PA4867

28. Ureidoglycolate amidohydrolase (decarboxylating), EC 3.5.1.116, 3.5.3.19
   H2O + 2 H+ + Ureidoglycolate → CO2 + 2 NH3 + Glyoxalate  (cytosol)
   Genes: PA1514

29. ATP:AMP phosphotransferase, EC 2.7.4.3
   ATP + dAMP ⇌ ADP + dADP  (cytosol)
   Genes: adk

30. ATP:nucleoside-diphosphate phosphatransferase, EC 2.7.4.6
   ATP + dADP ⇌ ADP + dATP  (cytosol)
   Genes: ndk

31. P1,P4-Bis(5'-nucleosyl)-tetraphosphate nucleotidebisphosphohydrolase, EC 3.6.1.41
   H2O + AppppA → 2 ADP  (cytosol)
   Genes: apaH

32. 1-(5-Phospho-D-ribosyl)-5-amino-4-imidazolecarboxylate carboxy-lyase, EC 4.1.1.21
   H+ + 5'-Phosphoribosyl-4-carboxy-5-aminoimidazole → CO2 + AIR  (cytosol)
   Genes: PA5426,PA5425

33. ATP pyrophosphate-lyase (cyclizing), EC 4.6.1.1
   ATP → PPi + cAMP  (cytosol)
   Genes: PA2191,PA3217,PA5272

34. ATP:(d)GMP phosphotransferase, EC 2.7.4.8
   ATP + dGMP ⇌ ADP + dGDP  (cytosol)
   Genes: gmk

35. ATP:nucleoside-diphosphate phosphatransferase, EC 2.7.4.6
   ATP + dGDP ⇌ ADP + dGTP  (cytosol)
   Genes: ndk

36. dGTP triphosphohydrolase, EC 3.1.5.1
   H2O + dGTP → H+ + Deoxyguanosine + Triphosphate  (cytosol)
   Genes: PA1124,PA3043

37. Guanosine-3',5'-bis(diphosphate) 3'-pyrophosphohydrolase, EC 3.1.7.2
   H2O + Guanosine 3',5'-bis(diphosphate) → PPi + GDP  (cytosol)
   Genes: spoT

38. 5-Phosphoribosylamine:pyrophosphate phosphoribosyltransferase, EC 2.4.2.14
   H2O + L-Glutamine + PRPP → PPi + L-Glutamate + 5-Phosphoribosylamine  (cytosol)
   Genes: purF

39. 5-Phospho-D-ribosylamine:glycine ligase (ADP-forming), EC 6.3.4.13
   ATP + Glycine + 5-Phosphoribosylamine → ADP + Phosphate + H+ + GAR  (cytosol)
   Genes: purD

40. ATP:GTP 3'-pyrophosphotransferase, EC 2.7.6.5
   ATP + GTP ⇌ AMP + Guanosine 5'-triphosphate,3'-diphosphate  (cytosol)
   Genes: relA

41. Guanine aminohydrolase, EC 3.5.4.3
   H2O + H+ + Guanine → NH3 + XAN  (cytosol)
   Genes: PA0134,PA1521

42. GMP:pyrophosphate phosphoribosyltransferase, EC 2.4.2.7
   PRPP + Guanine → PPi + GMP  (cytosol)
   Genes: PA4645

43. ATP:nucleoside-diphosphate phosphatransferase, EC 2.7.4.6
   ATP + GDP ⇌ ADP + GTP  (cytosol)
   Genes: ndk

44. 2'-Deoxyadenosine 5'-monophosphate phosphohydrolase, EC 3.1.3.5
   H2O + dAMP → Phosphate + H+ + Deoxyadenosine  (cytosol)
   Genes: surE

45. Deoxyadenosine aminohydrolase, EC 3.5.4.4
   H2O + H+ + Deoxyadenosine → NH3 + Deoxyinosine  (cytosol)
   Genes: PA0148

46. Adenosine 5'-monophosphate phosphohydrolase, EC 3.1.3.5
   H2O + AMP → Phosphate + H+ + Adenosine  (cytosol)
   Genes: surE

47. ATP:adenosine 5'-phosphotransferase, EC 2.7.1.74
   ATP + Adenosine ⇌ ADP + AMP  (cytosol)
   Genes: rbsK

48. Adenosine aminohydrolase, EC 3.5.4.4
   H2O + H+ + Adenosine → NH3 + Inosine  (cytosol)
   Genes: PA0148

49. 2'-Deoxyguanosine 5'-monophosphate phosphohydrolase, EC 3.1.3.5
   H2O + dGMP → Phosphate + H+ + Deoxyguanosine  (cytosol)
   Genes: surE

50. 1-(5-Phosphoribosyl)-5-amino-4-carboxyimidazole:L-aspartate ligase, EC 6.3.2.6
   ATP + L-Aspartate + 5'-Phosphoribosyl-4-carboxy-5-aminoimidazole → ADP + Phosphate + 2 H+ + SAICAR  (cytosol)
   Genes: purC

51. Ribonucleotide reductase: ADP, EC 1.17.4.1
   ADP + trdrd → H2O + dADP + trdox  (cytosol)
   Genes: PA1156,PA1155

52. Ribonucleotide reductase: GDP, EC 1.17.4.1
   GDP + trdrd → H2O + dGDP + trdox  (cytosol)
   Genes: PA1156,PA1155

53. Ribonucleotide reductase: ATP, EC 1.17.4.2
   ATP + trdrd → H2O + dATP + trdox  (cytosol)
   Genes: nrdD

54. Ribonucleotide reductase: GTP, EC 1.17.4.2
   GTP + trdrd → H2O + dGTP + trdox  (cytosol)
   Genes: nrdD

Subsystem: Purine metabolism